One subsystem of Sphingomonas_sp__Leaf34_SEED_model (roschlec/phdproject), a genome-scale metabolic model of Sphingomonas sp. Leaf34: 3 reactions and 5 genes.
The model file names no subsystems; reactions are grouped by the subsystem or pathway that their identifiers have in BiGG, VMH, KEGG or MetaCyc, so a group may be only a fragment of its pathway.

reaction | equation | compartment | EC | gene rule | PMID
ammonium-hydroxide:NADP+ oxidoreductase | 3 NADH + 5 H+ + Nitrite => 2 H2O + 3 NAD + NH3 | cytosol_0 | 1.6.6.-, 1.7.1.15, 1.7.1.4 | fig|1736216.4.peg.1582 and fig|1736216.4.peg.1583 and fig|1736216.4.peg.1584 | -
carbonate hydro lyase carbon dioxide forming | H+ + H2CO3 <=> H2O + CO2 | cytosol_0 | 4.2.1.1 | fig|1736216.4.peg.1926 or fig|1736216.4.peg.1291 | -
Nitrite reductase NADPH | 3 NADPH + 5 H+ + Nitrite => 2 H2O + 3 NADP + NH3 | cytosol_0 | 1.7.1.4 | fig|1736216.4.peg.1582 or fig|1736216.4.peg.1583 | -

Subsystem: Nitrogen metabolism